Amino sugar and nucleotide sugar metabolism in an organism or community that the file does not name
Subsystem of unknown_taxon_SEED_model (freiburgermsu/CommScores), a genome-scale metabolic model of an organism or community that the file does not name. It holds 17 reactions and 31 genes.
The model file names no subsystems; reactions are grouped by the subsystem or pathway that their identifiers have in BiGG, VMH, KEGG or MetaCyc, so a group may be only a fragment of its pathway.

reaction | equation | compartment | EC | gene rule | PMID
N-Acetyl-D-glucosamine-6-phosphate amidohydrolase | H2O + N-Acetyl-D-glucosamine 6-phosphate <-> Acetate + D-Glucosamine phosphate | cytosol | 3.5.1.25 | PH_S13_assembly.RAST.CDS.2270 or PH_S13_assembly.RAST.CDS.2270_mRNA | -
D glucosamine 6 phosphate aminohydrolase ketol isomerizing | H2O + D-Glucosamine phosphate -> NH3 + D-fructose-6-phosphate | cytosol | 3.5.99.6 | PH_S13_assembly.RAST.CDS.2271 or PH_S13_assembly.RAST.CDS.2271_mRNA | -
D-Glucosamine 1-phosphate 1,6-phosphomutase | D-Glucosamine1-phosphate <-> D-Glucosamine phosphate | cytosol | 5.4.2.10 | PH_S13_assembly.RAST.CDS.3686 or PH_S13_assembly.RAST.CDS.3686_mRNA | -
UDP-N-acetylmuramate:NADP+ oxidoreductase | NADP + UDP-MurNAc <-> NADPH + H+ + UDP-N-acetylglucosamine enolpyruvate | cytosol | 1.1.1.158, 1.3.1.98 | (PH_S13_assembly.RAST.CDS.3078 or PH_S13_assembly.RAST.CDS.3078_mRNA or PH_S13_assembly.RAST.CDS.4783 or PH_S13_assembly.RAST.CDS.4783_mRNA) or (PH_S13_assembly.RAST.CDS.3078 or PH_S13_assembly.RAST.CDS.4783) | -
chitobiose N acetylglucosaminohydrolase | H2O + Chitobiose -> 2 N-Acetyl-D-glucosamine | cytosol | 3.2.1.52 | PH_S13_assembly.RAST.CDS.3042 or PH_S13_assembly.RAST.CDS.3042_mRNA | -
N acetyl D glucosamine 2 epimerase | N-Acetyl-D-glucosamine <-> N-Acetyl-D-mannosamine | cytosol | 2.7.1.59, 5.1.3.8 | PH_S13_assembly.RAST.CDS.5722 or PH_S13_assembly.RAST.CDS.5722_mRNA | -
rxn07473 | NAD + UDPglucuronate -> NADH + CO2 + UDP-L-Ara4O | cytosol | 1.1.1.305 | PH_S13_assembly.RAST.CDS.2384 | -
rxn07474 | L-Glutamate + UDP-L-Ara4O <-> 2-Oxoglutarate + UDP-L-Ara4N | cytosol | 2.6.1.87, 2.6.1.92 | PH_S13_assembly.RAST.CDS.2386 or PH_S13_assembly.RAST.CDS.3305 | -
rxn07475 | 10-Formyltetrahydrofolate + UDP-L-Ara4N <-> H+ + Tetrahydrofolate + UDP-L-Ara4FN | cytosol | 2.1.2.13 | PH_S13_assembly.RAST.CDS.2384 | -
Acetyl-CoA:D-glucosamine-1-phosphate N-acetyltransferase | Acetyl-CoA + D-Glucosamine1-phosphate -> CoA + H+ + N-Acetyl-D-glucosamine1-phosphate | cytosol | 2.3.1.157 | (PH_S13_assembly.RAST.CDS.5152 or PH_S13_assembly.RAST.CDS.6058) and (PH_S13_assembly.RAST.CDS.5152 or PH_S13_assembly.RAST.CDS.6058) | -
UTP:N-acetyl-alpha-D-glucosamine-1-phosphate uridylyltransferase | UTP + N-Acetyl-D-glucosamine1-phosphate -> PPi + UDP-N-acetylglucosamine | cytosol | 2.7.7.23 | (PH_S13_assembly.RAST.CDS.5152 or PH_S13_assembly.RAST.CDS.6058) and (PH_S13_assembly.RAST.CDS.5152 or PH_S13_assembly.RAST.CDS.6058) | -
UDP-N-acetyl-D-glucosamine 2-epimerase | H2O + UDP-N-acetylglucosamine -> UDP + N-Acetyl-D-mannosamine | cytosol | 3.2.1.183, 5.1.3.14 | PH_S13_assembly.RAST.CDS.3081 or PH_S13_assembly.RAST.CDS.3081_mRNA | -
UDP-N-acetyl-D-glucosamine 4-epimerase | UDP-N-acetylglucosamine <-> UDP-N-acetyl-D-galactosamine | cytosol | 5.1.3.2, 5.1.3.7 | PH_S13_assembly.RAST.CDS.4870 or PH_S13_assembly.RAST.CDS.4870_mRNA | -
UDP-N-acetyl-D-glucosamine 2-epimerase | UDP-N-acetylglucosamine <-> UDP-N-acetyl-D-mannosamine | cytosol | 5.1.3.14 | PH_S13_assembly.RAST.CDS.3081 or PH_S13_assembly.RAST.CDS.3081_mRNA | -
UDP-N-acetyl-D-mannosamine:NAD+ 1-oxidoreductase | H2O + 2 NAD + UDP-N-acetyl-D-mannosamine <-> 2 NADH + 3 H+ + UDP-N-acetyl-D-mannosaminouronate | cytosol | 1.1.1.-, 1.1.1.336 | (PH_S13_assembly.RAST.CDS.3080 or PH_S13_assembly.RAST.CDS.3080_mRNA) or PH_S13_assembly.RAST.CDS.3080 | -
Phosphoenolpyruvate UDP N acetyl D glucosamine 1 carboxyvinyl transferase | UDP-N-acetylglucosamine + Phosphoenolpyruvate -> Phosphate + UDP-N-acetylglucosamine enolpyruvate | cytosol | 2.5.1.7 | PH_S13_assembly.RAST.CDS.3795 or PH_S13_assembly.RAST.CDS.3795_mRNA | -
UDP-N-acetyl-D-glucosamine:NAD+ 6-oxidoreductase | H2O + 2 NAD + UDP-N-acetylglucosamine <-> 2 NADH + 3 H+ + UDP-N-acetyl-D-glucosaminouronate | cytosol | 1.1.1.136 | PH_S13_assembly.RAST.CDS.3341 or PH_S13_assembly.RAST.CDS.3341_mRNA or PH_S13_assembly.RAST.CDS.4869 or PH_S13_assembly.RAST.CDS.4869_mRNA | -

Genes: PH_S13_assembly.RAST.CDS.2386, PH_S13_assembly.RAST.CDS.3305, PH_S13_assembly.RAST.CDS.3081, PH_S13_assembly.RAST.CDS.3081_mRNA, PH_S13_assembly.RAST.CDS.4870, PH_S13_assembly.RAST.CDS.4870_mRNA, PH_S13_assembly.RAST.CDS.2270, PH_S13_assembly.RAST.CDS.2270_mRNA, PH_S13_assembly.RAST.CDS.3080, PH_S13_assembly.RAST.CDS.3080_mRNA, PH_S13_assembly.RAST.CDS.2271, PH_S13_assembly.RAST.CDS.2271_mRNA, PH_S13_assembly.RAST.CDS.3078, PH_S13_assembly.RAST.CDS.3078_mRNA, PH_S13_assembly.RAST.CDS.4783, PH_S13_assembly.RAST.CDS.4783_mRNA, PH_S13_assembly.RAST.CDS.3795, PH_S13_assembly.RAST.CDS.3795_mRNA, PH_S13_assembly.RAST.CDS.3042, PH_S13_assembly.RAST.CDS.3042_mRNA, PH_S13_assembly.RAST.CDS.2384, PH_S13_assembly.RAST.CDS.3341, PH_S13_assembly.RAST.CDS.3341_mRNA, PH_S13_assembly.RAST.CDS.4869, PH_S13_assembly.RAST.CDS.4869_mRNA, PH_S13_assembly.RAST.CDS.5152, PH_S13_assembly.RAST.CDS.6058, PH_S13_assembly.RAST.CDS.5722, PH_S13_assembly.RAST.CDS.5722_mRNA, PH_S13_assembly.RAST.CDS.3686, PH_S13_assembly.RAST.CDS.3686_mRNA